1659.4 (emmamglass/Bacterial_Pathogens_GENRE_Database): beta-Alanine metabolism
Organism: Actinomyces israelii
6 reactions and 5 genes.
The model file names no subsystems; reactions are grouped by the subsystem or pathway that their identifiers have in BiGG, VMH, KEGG or MetaCyc, so a group may be only a fragment of its pathway.
The model names genes by KEGG entries, such as dex:HWD60_13890. These are probably homologs, not this organism's own genes.

- 3-Hydroxypropanoyl-CoA ⇌ Acrylyl-CoA + H2O in the cytosol. 3-Hydroxypropionyl-CoA hydro-lyase (EC 4.2.1.116, 4.2.1.17), encoded by dex:HWD60_13890.
- FADH2 + Acrylyl-CoA → FAD + Propionyl-CoA in the cytosol. Propanoyl-Coa:(Acceptor) 2,3-Oxidoreductase (EC 1.3.99.3), encoded by boz:DBV39_08730.
- NAD + CoA + 3-Oxopropanoate ⇌ NADH + CO2 + Acetyl-CoA in the cytosol. 3-Oxopropanoate:NAD+ oxidoreductase (decarboxylating, (EC 1.2.1.18, 1.2.1.27), encoded by air:NCTC12972_01354.
- NADP + CoA + 3-Oxopropanoate ⇌ NADPH + CO2 + Acetyl-CoA in the cytosol. 3-Oxopropanoate:NADP+ oxidoreductase (decarboxylating, (EC 1.2.1.18), encoded by air:NCTC12972_01354.
- L-Aspartate + H+ → beta-Alanine + CO2 in the cytosol. L-Aspartate 1-Carboxy-Lyase (Beta-Alanine-Forming) (EC 4.1.1.11, 4.1.1.15), encoded by air:NCTC12972_01533.
- beta-Alanine + ATP + Pantoate → PPi + AMP + 2 H+ + PAN in the cytosol. Pantoate:Beta-Alanine Ligase (Amp-Forming) (EC 6.3.2.1), encoded by air:NCTC12972_01534.